Metabolism of xenobiotics by cytochrome P450 in Microcystis aeruginosa PCC 9717
Subsystem of Microcystis_aeruginosa_PCC_9717_net_KBase_model (jackmeersman/ComputationalBiologyResearch), a genome-scale metabolic model of Microcystis aeruginosa PCC 9717. It holds 19 reactions and 3 genes.
The model file names no subsystems; reactions are grouped by the subsystem or pathway that their identifiers have in BiGG, VMH, KEGG or MetaCyc, so a group may be only a fragment of its pathway.

1. 1 1 dichloroethylene epoxide glutathione S chloroepoxyethyltransferase 2 S glutathionylacetyl chloride forming (rxn04895_c0), EC 2.5.1.18
   GSH + 2,2-Dichlorooxirane <-> H+ + Cl- + 2-(S-Glutathionyl)acetyl chloride  (cytosol_0)
   Genes: kb|g.24957.CDS.5155

2. chloroacetyl chloride glutathione S chloroacetyltransferase (rxn04896_c0), EC 2.5.1.18
   GSH + Chloroacetyl chloride <-> H+ + Cl- + S-(2-Chloroacetyl)glutathione  (cytosol_0)
   Genes: kb|g.24957.CDS.5155

3. 2 S glutathionylacetyl chloride glutathione 2 S glutathionylacetyltransferase (rxn07181_c0), EC 2.5.1.18
   GSH + 2-(S-Glutathionyl)acetyl chloride <-> H+ + Cl- + 2-(S-Glutathionyl)acetyl glutathione  (cytosol_0)
   Genes: kb|g.24957.CDS.5155

4. trichloroethene glutathione S 1 2 dichlorovinyltransferase (rxn04903_c0), EC 2.5.1.18
   GSH + TCE <-> H+ + Cl- + DCVG  (cytosol_0)
   Genes: kb|g.24957.CDS.5155

5. 1R glutathionyl 2R hydroxy 1 2 dihydronaphthalene glutathione lyase epoxide forming (rxn04810_c0), EC 2.5.1.18
   GSH + (1S,2R)-Naphthalene epoxide <-> (1R)-Glutathionyl-(2R)-hydroxy-1,2-dihydronaphthalene  (cytosol_0)
   Genes: kb|g.24957.CDS.5155

6. 1 nitro 7 hydroxy 8 glutathionyl 7 8 dihydronaphthalene glutathione lyase epoxide forming (rxn04830_c0), EC 2.5.1.18
   GSH + 1-Nitronaphthalene-7,8-oxide <-> 1-Nitro-7-hydroxy-8-glutathionyl-7,8-dihydronaphthalene  (cytosol_0)
   Genes: kb|g.24957.CDS.5155

7. 1 2 dibromoethane glutathione ethylenetransferase episulfonium forming (rxn04916_c0), EC 2.5.1.18
   GSH + 1,2-Dibromoethane <-> H+ + 2 HBr + Glutathione episulfonium ion  (cytosol_0)
   Genes: kb|g.24957.CDS.5155

8. 2 bromoacetaldehyde glutathione S formylmethyltransferase (rxn04919_c0), EC 2.5.1.18
   GSH + 2-Bromoacetaldehyde <-> H+ + HBr + S-(Formylmethyl)glutathione  (cytosol_0)
   Genes: kb|g.24957.CDS.5155

9. 1 nitro 7 glutathionyl 8 hydroxy 7 8 dihydronaphthalene glutathione lyase epoxide forming (rxn04831_c0), EC 2.5.1.18
   GSH + 1-Nitronaphthalene-7,8-oxide <-> 1-Nitro-7-glutathionyl-8-hydroxy-7,8-dihydronaphthalene  (cytosol_0)
   Genes: kb|g.24957.CDS.5155

10. 1R hydroxy 2R glutathionyl 1 2 dihydronaphthalene glutathione lyase epoxide forming (rxn04809_c0), EC 2.5.1.18
   GSH + (1R,2S)-Naphthalene epoxide <-> (1R)-Hydroxy-(2R)-glutathionyl-1,2-dihydronaphthalene  (cytosol_0)
   Genes: kb|g.24957.CDS.5155

11. 1 nitro 5 hydroxy 6 glutathionyl 5 6 dihydronaphthalene glutathione lyase epoxide forming (rxn04832_c0), EC 2.5.1.18
   GSH + 1-Nitronaphthalene-5,6-oxide <-> 1-Nitro-5-hydroxy-6-glutathionyl-5,6-dihydronaphthalene  (cytosol_0)
   Genes: kb|g.24957.CDS.5155

12. S 2 2 dichloro 1 hydroxyethyl glutathione 2 2 dichloroacetaldehyde lyase glutathione forming (rxn04894_c0), EC 2.5.1.18
   GSH + 2,2-Dichloroacetaldehyde <-> S-(2,2-Dichloro-1-hydroxy)ethyl glutathione  (cytosol_0)
   Genes: kb|g.24957.CDS.5155

13. 1 nitro 5 glutathionyl 6 hydroxy 5 6 dihydronaphthalene glutathione lyase epoxide forming (rxn04833_c0), EC 2.5.1.18
   GSH + 1-Nitronaphthalene-5,6-oxide <-> 1-Nitro-5-glutathionyl-6-hydroxy-5,6-dihydronaphthalene  (cytosol_0)
   Genes: kb|g.24957.CDS.5155

14. 3 4 dihydro 3 hydroxy 4 S glutathionyl bromobenzene glutathione lyase epoxide forming (rxn04872_c0), EC 2.5.1.18
   GSH + Bromobenzene-3,4-oxide <-> 3,4-Dihydro-3-hydroxy-4-S-glutathionyl bromobenzene  (cytosol_0)
   Genes: kb|g.24957.CDS.5155

15. 1S hydroxy 2S glutathionyl 1 2 dihydronaphthalene glutathione lyase epoxide forming (rxn04811_c0), EC 2.5.1.18
   GSH + (1S,2R)-Naphthalene epoxide <-> (1S)-Hydroxy-(2S)-glutathionyl-1,2-dihydronaphthalene  (cytosol_0)
   Genes: kb|g.24957.CDS.5155

16. Trichloroethanol:NAD+ oxidoreductase (rxn04908_c0), EC 1.1.1.1
   NADH + H+ + Chloral hydrate <-> H2O + NAD + Trichloroethanol  (cytosol_0)
   Genes: kb|g.24957.CDS.446 or kb|g.24957.CDS.16

17. 7 8 dihydro 7 hydroxy 8 S glutathionyl benzoapyrene hydrolase (rxn04887_c0), EC 2.5.1.18
   GSH + Benzo[a]pyrene-7,8-diol <-> H2O + 7,8-Dihydro-7-hydroxy-8-S-glutathionyl-benzo[a]pyrene  (cytosol_0)
   Genes: kb|g.24957.CDS.5155

18. 2 3 dihydro 2 S glutathionyl 3 hydroxy bromobenzene glutathione lyase epoxide forming (rxn04873_c0), EC 2.5.1.18
   GSH + Bromobenzene-2,3-oxide <-> 2,3-Dihydro-2-S-glutathionyl-3-hydroxy bromobenzene  (cytosol_0)
   Genes: kb|g.24957.CDS.5155

19. 4 5 dihydro 4 hydroxy 5 S glutathionyl benzoapyrene glutathione lyase epoxide forming (rxn04886_c0), EC 2.5.1.18
   GSH + Benzo[a]pyrene-4,5-oxide <-> 4,5-Dihydro-4-hydroxy-5-S-glutathionyl-benzo[a]pyrene  (cytosol_0)
   Genes: kb|g.24957.CDS.5155